Pathway: Folate biosynthesis - Staphylococcus aureus subsp. aureus JH1 (MRSA/VSSA)
KEGG pathway sah00790
Organism: Staphylococcus aureus subsp. aureus JH1 (MRSA/VSSA) (Prokaryotes > Bacteria > Bacilli > Staphylococcus)
The steps and any description are KEGG's general ones. This genome's genes are matched to them by orthology.
Class: Metabolism > Metabolism of cofactors and vitamins

## Tetrahydrofolate biosynthesis, GTP => THF (module M00126, complete in this genome)
1) GTP => Formamidopyrimidine nucleoside triphosphate. GTP + H2O <=> Formamidopyrimidine nucleoside triphosphate (R00428, EC 3.5.4.16). Catalysed by GTP cyclohydrolase IB: SaurJH1_0603.
2) Formamidopyrimidine nucleoside triphosphate => 2,5-Diaminopyrimidine nucleoside triphosphate. Formamidopyrimidine nucleoside triphosphate + H2O <=> 2,5-Diaminopyrimidine nucleoside triphosphate + Formate (R05046, EC 3.5.4.16). Catalysed by GTP cyclohydrolase IB: SaurJH1_0603.
3) 2,5-Diaminopyrimidine nucleoside triphosphate <=> 2,5-Diamino-6-(5'-triphosphoryl-3',4'-trihydroxy-2'-oxopentyl)-amino-4-oxopyrimidine (R05048, EC 3.5.4.16). Catalysed by GTP cyclohydrolase IB: SaurJH1_0603.
4) 2,5-Diamino-6-(5'-triphosphoryl-3',4'-trihydroxy-2'-oxopentyl)-amino-4-oxopyrimidine => 7,8-Dihydroneopterin 3'-triphosphate. 7,8-Dihydroneopterin 3'-triphosphate + H2O <=> 2,5-Diamino-6-(5'-triphosphoryl-3',4'-trihydroxy-2'-oxopentyl)-amino-4-oxopyrimidine (R04639, EC 3.5.4.16). Catalysed by GTP cyclohydrolase IB: SaurJH1_0603.
5) 7,8-Dihydroneopterin 3'-triphosphate => Dihydroneopterin phosphate. Reaction R04638. No gene is listed for this step.
6) Dihydroneopterin phosphate => 7,8-Dihydroneopterin. Reaction R04621. No gene is listed for this step.
Alternative to steps 5-6: 7,8-Dihydroneopterin 3'-triphosphate => 7,8-Dihydroneopterin. 7,8-Dihydroneopterin 3'-triphosphate + 3 H2O <=> 7,8-Dihydroneopterin + 3 Orthophosphate (R04620, EC 3.1.3.1). Catalysed by alkaline phosphatase: SaurJH1_2706.
7) 7,8-Dihydroneopterin => 6-(Hydroxymethyl)-7,8-dihydropterin. 7,8-Dihydroneopterin <=> Glycolaldehyde + 6-(Hydroxymethyl)-7,8-dihydropterin (R03504, EC 4.1.2.25). Catalysed by 7,8-dihydroneopterin aldolase/epimerase/oxygenase: SaurJH1_0550.
8) 6-(Hydroxymethyl)-7,8-dihydropterin => 6-Hydroxymethyl-7,8-dihydropterin diphosphate. ATP + 6-(Hydroxymethyl)-7,8-dihydropterin <=> AMP + 6-Hydroxymethyl-7,8-dihydropterin diphosphate (R03503, EC 2.7.6.3). Catalysed by 2-amino-4-hydroxy-6-hydroxymethyldihydropteridine diphosphokinase: SaurJH1_0551.
9) From the product of step 7: 6-(Hydroxymethyl)-7,8-dihydropterin => Dihydropteroate. 6-(Hydroxymethyl)-7,8-dihydropterin + 4-Aminobenzoate <=> Dihydropteroate + H2O (R03066, EC 2.5.1.15). Catalysed by dihydropteroate synthase: SaurJH1_0549.
10) From the product of step 8: 6-Hydroxymethyl-7,8-dihydropterin diphosphate => Dihydropteroate. 6-Hydroxymethyl-7,8-dihydropterin diphosphate + 4-Aminobenzoate <=> Diphosphate + Dihydropteroate (R03067, EC 2.5.1.15). Catalysed by dihydropteroate synthase: SaurJH1_0549.
11) Dihydropteroate => Dihydrofolate. ATP + Dihydropteroate + L-Glutamate <=> ADP + Orthophosphate + Dihydrofolate (R02237, EC 6.3.2.12, 6.3.2.17). Catalysed by dihydrofolate synthase / folylpolyglutamate synthase: SaurJH1_1754.
12) Dihydrofolate <=> Tetrahydrofolate. Tetrahydrofolate + NAD+ <=> Dihydrofolate + NADH + H+ (R00936, EC 1.5.1.3). Catalysed by dihydrofolate reductase: SaurJH1_1515. Alternatively: Tetrahydrofolate + NADP+ <=> Dihydrofolate + NADPH + H+ (R00939, EC 1.5.1.3). Catalysed by dihydrofolate reductase: SaurJH1_1515.

## PreQ1 biosynthesis, GTP => 7-Aminomethyl-7-deazaguanine (module M00988, complete in this genome)
1) GTP => Formamidopyrimidine nucleoside triphosphate. Reaction R00428 (SaurJH1_0603), as in step 1 of module M00126.
2) Formamidopyrimidine nucleoside triphosphate => 2,5-Diaminopyrimidine nucleoside triphosphate. Reaction R05046 (SaurJH1_0603), as in step 2 of module M00126.
3) 2,5-Diaminopyrimidine nucleoside triphosphate => 2,5-Diamino-6-(5'-triphosphoryl-3',4'-trihydroxy-2'-oxopentyl)-amino-4-oxopyrimidine. Reaction R05048 (SaurJH1_0603), as in step 3 of module M00126.
4) 2,5-Diamino-6-(5'-triphosphoryl-3',4'-trihydroxy-2'-oxopentyl)-amino-4-oxopyrimidine => 7,8-Dihydroneopterin 3'-triphosphate. Reaction R04639 (SaurJH1_0603), as in step 4 of module M00126.
5) 7,8-Dihydroneopterin 3'-triphosphate => 6-Carboxy-5,6,7,8-tetrahydropterin. 7,8-Dihydroneopterin 3'-triphosphate + H2O <=> 6-Carboxy-5,6,7,8-tetrahydropterin + Acetaldehyde + Triphosphate (R09959, EC 4.1.2.50). Catalysed by 6-pyruvoyltetrahydropterin/6-carboxytetrahydropterin synthase: SaurJH1_0751.
6) 6-Carboxy-5,6,7,8-tetrahydropterin => 7-Carboxy-7-carbaguanine. 6-Carboxy-5,6,7,8-tetrahydropterin <=> 7-Carboxy-7-carbaguanine + Ammonia (R10002, EC 4.3.99.3). Catalysed by 7-carboxy-7-deazaguanine synthase: SaurJH1_0750.
7) 7-Carboxy-7-carbaguanine => 7-Cyano-7-carbaguanine. 2 ATP + Ammonia + 7-Carboxy-7-carbaguanine <=> 2 AMP + 2 Diphosphate + 7-Cyano-7-carbaguanine (R09978, EC 6.3.4.20). Catalysed by 7-cyano-7-deazaguanine synthase: SaurJH1_0752.
8) 7-Cyano-7-carbaguanine => 7-Aminomethyl-7-carbaguanine. 7-Aminomethyl-7-carbaguanine + 2 NADP+ <=> 7-Cyano-7-carbaguanine + 2 NADPH + 2 H+ (R07605, EC 1.7.1.13). Catalysed by 7-cyano-7-deazaguanine reductase: SaurJH1_0769.

## Molybdenum cofactor biosynthesis, GTP => molybdenum cofactor (module M00880, complete in this genome)
1) GTP => (8S)-3',8-Cyclo-7,8-dihydroguanosine 5'-triphosphate. GTP + S-Adenosyl-L-methionine + Reduced acceptor <=> (8S)-3',8-Cyclo-7,8-dihydroguanosine 5'-triphosphate + 5'-Deoxyadenosine + L-Methionine + Acceptor (R09394, EC 4.1.99.22). Catalysed by GTP 3',8-cyclase: SaurJH1_2335.
2) (8S)-3',8-Cyclo-7,8-dihydroguanosine 5'-triphosphate => Precursor Z. (8S)-3',8-Cyclo-7,8-dihydroguanosine 5'-triphosphate + H2O <=> Precursor Z + Diphosphate (R11372, EC 4.6.1.17). Catalysed by cyclic pyranopterin monophosphate synthase: SaurJH1_2341.
3) Precursor Z => Molybdopterin. Precursor Z + 2 Thiocarboxy-[sulfur-carrier protein] <=> Molybdopterin + 2 Sulfur-carrier protein (R09395, EC 2.8.1.12). Catalysed by molybdopterin synthase catalytic subunit: SaurJH1_2338.
4) Molybdopterin => Adenylated molybdopterin. ATP + Molybdopterin <=> Diphosphate + Adenylated molybdopterin (R09726, EC 2.7.7.75). Catalysed by molybdopterin adenylyltransferase: SaurJH1_2342.
5) Adenylated molybdopterin => Molybdoenzyme molybdenum cofactor. Adenylated molybdopterin + Molybdate <=> Molybdoenzyme molybdenum cofactor + AMP + H2O (R09735, EC 2.10.1.1). Catalysed by molybdopterin molybdotransferase: SaurJH1_2340.

## Further reactions
GTP => 2,5-Diamino-6-(5-phospho-D-ribosylamino)pyrimidin-4(3H)-one. GTP + 4 H2O <=> Formate + 2,5-Diamino-6-(5-phospho-D-ribosylamino)pyrimidin-4(3H)-one + 2 Orthophosphate (R00425, EC 3.5.4.25). Catalysed by 3,4-dihydroxy 2-butanone 4-phosphate synthase / GTP cyclohydrolase II: SaurJH1_1856.
7,8-Dihydroneopterin 3'-triphosphate => 6-Pyruvoyltetrahydropterin. 7,8-Dihydroneopterin 3'-triphosphate <=> 6-Pyruvoyltetrahydropterin + Triphosphate (R04286, EC 4.2.3.12). Catalysed by 6-pyruvoyltetrahydropterin/6-carboxytetrahydropterin synthase: SaurJH1_0751.
7,8-Dihydroneopterin => 7,8-Dihydroxanthopterin. 7,8-Dihydroneopterin + Oxygen <=> 7,8-Dihydroxanthopterin + Formate + Glycolaldehyde (R11037, EC 1.13.11.81). Catalysed by 7,8-dihydroneopterin aldolase/epimerase/oxygenase: SaurJH1_0550.
7,8-Dihydroneopterin <=> 7,8-Dihydromonapterin (R11073, EC 5.1.99.8). Catalysed by 7,8-dihydroneopterin aldolase/epimerase/oxygenase: SaurJH1_0550.
Dihydrofolate <=> Folate. Dihydrofolate + NAD+ <=> Folate + NADH + H+ (R02235, EC 1.5.1.3). Catalysed by dihydrofolate reductase: SaurJH1_1515.
Folate => Tetrahydrofolate. Tetrahydrofolate + 2 NAD+ <=> Folate + 2 NADH + 2 H+ (R00937, EC 1.5.1.3). Catalysed by dihydrofolate reductase: SaurJH1_1515.
Tetrahydrofolate <=> THF-L-glutamate. ATP + Tetrahydrofolate + L-Glutamate <=> ADP + Orthophosphate + THF-L-glutamate (R00942, EC 6.3.2.17). Catalysed by dihydrofolate synthase / folylpolyglutamate synthase: SaurJH1_1754.
Folate => Tetrahydrofolate. Tetrahydrofolate + 2 NADP+ <=> Folate + 2 NADPH + 2 H+ (R00940, EC 1.5.1.3). Catalysed by dihydrofolate reductase: SaurJH1_1515.
Dihydrofolate <=> Folate. Dihydrofolate + NADP+ <=> Folate + NADPH + H+ (R02236, EC 1.5.1.3). Catalysed by dihydrofolate reductase: SaurJH1_1515.
7,8-Dihydrobiopterin => Tetrahydrobiopterin. Tetrahydrobiopterin + NADP+ <=> 7,8-Dihydrobiopterin + NADPH + H+ (R11765, EC 1.5.1.3). Catalysed by dihydrofolate reductase: SaurJH1_1515.
Molybdoenzyme molybdenum cofactor => Guanylyl molybdenum cofactor. Molybdoenzyme molybdenum cofactor + GTP <=> Guanylyl molybdenum cofactor + Diphosphate (R11581, EC 2.7.7.77). Catalysed by molybdenum cofactor guanylyltransferase: SaurJH1_2336.
Chorismate => 4-Amino-4-deoxychorismate. Chorismate + L-Glutamine <=> 4-Amino-4-deoxychorismate + L-Glutamate (R01716, EC 2.6.1.85). Catalysed by para-aminobenzoate synthetase component II: SaurJH1_0753; para-aminobenzoate synthetase component I: SaurJH1_0754.
4-Amino-4-deoxychorismate => 4-Aminobenzoate. 4-Amino-4-deoxychorismate <=> 4-Aminobenzoate + Pyruvate (R05553, EC 4.1.3.38). Catalysed by 4-amino-4-deoxychorismate lyase: SaurJH1_0755.
THF-polyglutamate <=> THF-polyglutamate. ATP + THF-polyglutamate(n) + L-Glutamate <=> ADP + Orthophosphate + THF-polyglutamate(n+1) (R04241, EC 6.3.2.17). Catalysed by dihydrofolate synthase / folylpolyglutamate synthase: SaurJH1_1754.

## Compounds on the reference map, across all species
GTP; Tetrahydrofolate; 5-Phospho-alpha-D-ribose 1-diphosphate; 4-Hydroxybenzoate; Chorismate; Glycolaldehyde; Dihydrobiopterin; Tetrahydrobiopterin; Dihydrofolate; Folate; 4-Aminobenzoate; Sepiapterin; Dihydropteroate; 5,6,7,8-Tetrahydromethanopterin; 6-(Hydroxymethyl)-7,8-dihydropterin; 2,5-Diamino-6-(5-phospho-D-ribosylamino)pyrimidin-4(3H)-one; Pyrimidodiazepine; 7,8-Dihydrobiopterin; THF-polyglutamate; 6-Pyruvoyltetrahydropterin; 6-Lactoyl-5,6,7,8-tetrahydropterin; 6-Hydroxymethyl-7,8-dihydropterin diphosphate; 7,8-Dihydroneopterin; 7,8-Dihydroneopterin 3'-triphosphate; Formamidopyrimidine nucleoside triphosphate; 2,5-Diaminopyrimidine nucleoside triphosphate; Molybdopterin; Dihydroneopterin phosphate; Neopterin; 7,8-Dihydromethanopterin; 2,5-Diamino-6-(5'-triphosphoryl-3',4'-trihydroxy-2'-oxopentyl)-amino-4-oxopyrimidine; Biopterin; THF-L-glutamate; 4-Amino-4-deoxychorismate; 4a-Hydroxytetrahydrobiopterin; 7-Cyano-7-carbaguanine; 7-Aminomethyl-7-carbaguanine; Molybdoenzyme molybdenum cofactor; Precursor Z; Tetrahydrosarcinapterin; Adenylated molybdopterin; Guanylyl molybdenum cofactor; 6-Carboxy-5,6,7,8-tetrahydropterin; 7-Carboxy-7-carbaguanine; L-threo-Tetrahydrobiopterin; 4-(beta-D-Ribofuranosyl)aniline 5'-phosphate; N-[(7,8-Dihydropterin-6-yl)methyl]-4-(beta-D-ribofuranosyl)aniline 5'-phosphate; 7,8-Dihydroneopterin 2'-phosphate; 7,8-Dihydroneopterin 2',3'-cyclic phosphate; 5,6,7,8-Tetrahydromonapterin; 7,8-Dihydromonapterin; 7,8-Dihydroxanthopterin; 7,8-Dihydromonapterin 3'-triphosphate; 4-(beta-D-Ribofuranosyl)phenol 5'-phosphate; (8S)-3',8-Cyclo-7,8-dihydroguanosine 5'-triphosphate; Cytidylyl molybdenum cofactor; Thio-molybdenum cofactor; 6-(1'-Hydroxy-2'-oxopropyl)-tetrahydropterin

## Modules complete in this genome
Tetrahydrofolate biosynthesis, GTP => THF (M00126)
Molybdenum cofactor biosynthesis, GTP => molybdenum cofactor (M00880)
PreQ1 biosynthesis, GTP => 7-Aminomethyl-7-deazaguanine (M00988)

## Related pathways
Purine metabolism; Benzoate degradation; Phenylalanine, tyrosine and tryptophan biosynthesis; One carbon pool by folate; Methane metabolism
